# Citrate cycle (TCA cycle) - Ornithobacterium rhinotracheale ORT-UMN 88
KEGG pathway ori00020
Organism: Ornithobacterium rhinotracheale ORT-UMN 88 (Prokaryotes > Bacteria > Bacteroidota > Ornithobacterium)
The steps and any description are KEGG's general ones. This genome's genes are matched to them by orthology.
Class: Metabolism > Carbohydrate metabolism

[Citrate cycle (TCA cycle, Krebs cycle) (module M00009, complete in this genome)]
(1) Acetyl-CoA + Oxaloacetate <=> Citrate. Citrate + CoA <=> Acetyl-CoA + H2O + Oxaloacetate (R00351, EC 2.3.3.1). Catalysed by citrate synthase: gltA (Q785_07505).
(2) Citrate <=> Isocitrate. Citrate <=> cis-Aconitate + H2O (R01325, EC 4.2.1.3). Catalysed by aconitate hydratase: Q785_07085. Then: Isocitrate <=> cis-Aconitate + H2O (R01900, EC 4.2.1.3). Catalysed by aconitate hydratase: Q785_07085. Alternatively: Citrate <=> Isocitrate (R01324, EC 4.2.1.3). Catalysed by aconitate hydratase: Q785_07085.
(3) Isocitrate => 2-Oxoglutarate. Isocitrate + NADP+ <=> Oxalosuccinate + NADPH + H+ (R01899, EC 1.1.1.42). Catalysed by isocitrate dehydrogenase: Q785_00535. Then: Oxalosuccinate <=> 2-Oxoglutarate + CO2 (R00268, EC 1.1.1.42). Catalysed by isocitrate dehydrogenase: Q785_00535. Alternatively: Isocitrate + NADP+ <=> 2-Oxoglutarate + CO2 + NADPH + H+ (R00267, EC 1.1.1.42). Catalysed by isocitrate dehydrogenase: Q785_00535.
(4) 2-Oxoglutarate + Enzyme N6-(lipoyl)lysine => [Dihydrolipoyllysine-residue succinyltransferase] S-succinyldihydrolipoyllysine. 2-Oxoglutarate + Thiamin diphosphate <=> 3-Carboxy-1-hydroxypropyl-ThPP + CO2 (R00621, EC 1.2.4.2). Catalysed by 2-oxoglutarate dehydrogenase E1 component: Q785_03625. Then: 3-Carboxy-1-hydroxypropyl-ThPP + Enzyme N6-(lipoyl)lysine <=> [Dihydrolipoyllysine-residue succinyltransferase] S-succinyldihydrolipoyllysine + Thiamin diphosphate (R03316, EC 1.2.4.2). Catalysed by 2-oxoglutarate dehydrogenase E1 component: Q785_03625. Alternatively: 2-Oxoglutarate + Enzyme N6-(lipoyl)lysine <=> [Dihydrolipoyllysine-residue succinyltransferase] S-succinyldihydrolipoyllysine + CO2 (R01700, EC 1.2.4.2). Catalysed by 2-oxoglutarate dehydrogenase E1 component: Q785_03625.
(5) [Dihydrolipoyllysine-residue succinyltransferase] S-succinyldihydrolipoyllysine <=> Succinyl-CoA + Enzyme N6-(dihydrolipoyl)lysine. Succinyl-CoA + Enzyme N6-(dihydrolipoyl)lysine <=> CoA + [Dihydrolipoyllysine-residue succinyltransferase] S-succinyldihydrolipoyllysine (R02570, EC 2.3.1.61). Catalysed by 2-oxoglutarate dehydrogenase E2 component (dihydrolipoamide succinyltransferase): Q785_09225, Q785_03620.
(6) Enzyme N6-(dihydrolipoyl)lysine <=> Enzyme N6-(lipoyl)lysine. Enzyme N6-(dihydrolipoyl)lysine + NAD+ <=> Enzyme N6-(lipoyl)lysine + NADH + H+ (R07618, EC 1.8.1.4). Catalysed by dihydrolipoyl dehydrogenase: Q785_09430, Q785_07150.
  Alternative to steps 4-5: 2-Oxoglutarate <=> Succinyl-CoA. 2 Reduced ferredoxin + Succinyl-CoA + CO2 + 2 H+ <=> 2 Oxidized ferredoxin + 2-Oxoglutarate + CoA (R01197, EC 1.2.7.11, 1.2.7.3). Catalysed by 2-oxoglutarate/2-oxoacid ferredoxin oxidoreductase subunit alpha: Q785_08790; 2-oxoglutarate/2-oxoacid ferredoxin oxidoreductase subunit beta: Q785_01540.
(7) Succinyl-CoA <=> Succinate. ATP + Succinate + CoA <=> ADP + Orthophosphate + Succinyl-CoA (R00405, EC 6.2.1.5). Catalysed by succinyl-CoA synthetase alpha subunit: Q785_04220; succinyl-CoA synthetase beta subunit: sucC (Q785_06670).
(8) Succinate <=> Fumarate. Quinone + Succinate <=> Hydroquinone + Fumarate (R02164, EC 1.3.5.1). Catalysed by succinate dehydrogenase flavoprotein subunit: sdhA (Q785_03430); succinate dehydrogenase iron-sulfur subunit: Q785_03425; succinate dehydrogenase cytochrome b subunit: Q785_03435.
(9) Fumarate <=> (S)-Malate. (S)-Malate <=> Fumarate + H2O (R01082, EC 4.2.1.2). Catalysed by fumarate hydratase, class II: Q785_04480.
(10) (S)-Malate <=> Oxaloacetate. (S)-Malate + NAD+ <=> Oxaloacetate + NADH + H+ (R00342, EC 1.1.1.37). Catalysed by malate dehydrogenase: Q785_06525.

[Pyruvate oxidation, pyruvate => acetyl-CoA (module M00307, complete in this genome)]
(1) Pyruvate + Thiamin diphosphate => 2-(alpha-Hydroxyethyl)thiamine diphosphate. Pyruvate + Thiamin diphosphate <=> 2-(alpha-Hydroxyethyl)thiamine diphosphate + CO2 (R00014, EC 1.2.4.1). Catalysed by pyruvate dehydrogenase E1 component subunit alpha: Q785_09505; pyruvate dehydrogenase E1 component subunit beta: Q785_09865.
(2) 2-(alpha-Hydroxyethyl)thiamine diphosphate + Enzyme N6-(lipoyl)lysine <=> [Dihydrolipoyllysine-residue acetyltransferase] S-acetyldihydrolipoyllysine + Thiamin diphosphate (R03270, EC 1.2.4.1). Catalysed by pyruvate dehydrogenase E1 component subunit alpha: Q785_09505; pyruvate dehydrogenase E1 component subunit beta: Q785_09865.
(3) [Dihydrolipoyllysine-residue acetyltransferase] S-acetyldihydrolipoyllysine <=> Acetyl-CoA + Enzyme N6-(dihydrolipoyl)lysine. Acetyl-CoA + Enzyme N6-(dihydrolipoyl)lysine <=> CoA + [Dihydrolipoyllysine-residue acetyltransferase] S-acetyldihydrolipoyllysine (R02569, EC 2.3.1.12). Catalysed by pyruvate dehydrogenase E2 component (dihydrolipoyllysine-residue acetyltransferase): Q785_09510.
  Alternative to steps 1-3: Pyruvate => Acetyl-CoA. Pyruvate + CoA + NAD+ <=> Acetyl-CoA + CO2 + NADH + H+ (R00209, EC 1.2.1.104). Catalysed by pyruvate dehydrogenase E1 component subunit alpha: Q785_09505; pyruvate dehydrogenase E1 component subunit beta: Q785_09865; dihydrolipoyl dehydrogenase: Q785_09430, Q785_07150; pyruvate dehydrogenase E2 component (dihydrolipoyllysine-residue acetyltransferase): Q785_09510. Alternatively: 2 Reduced ferredoxin + Acetyl-CoA + CO2 + 2 H+ <=> 2 Oxidized ferredoxin + Pyruvate + CoA (R01196, EC 1.2.7.11). Catalysed by 2-oxoglutarate/2-oxoacid ferredoxin oxidoreductase subunit alpha: Q785_08790; 2-oxoglutarate/2-oxoacid ferredoxin oxidoreductase subunit beta: Q785_01540.
(4) Enzyme N6-(dihydrolipoyl)lysine <=> Enzyme N6-(lipoyl)lysine. Reaction R07618 (Q785_09430, Q785_07150), as in step 6 of module M00009.

[Further reactions]
  Oxaloacetate => Phosphoenolpyruvate. ATP + Oxaloacetate <=> ADP + Phosphoenolpyruvate + CO2 (R00341, EC 4.1.1.49). Catalysed by phosphoenolpyruvate carboxykinase (ATP): Q785_03585.

[Modules complete in this genome]
  Citrate cycle, first carbon oxidation, oxaloacetate => 2-oxoglutarate (M00010)
  Citrate cycle, second carbon oxidation, 2-oxoglutarate => oxaloacetate (M00011)
  Gluconeogenesis, oxaloacetate => fructose-6P (M00003)
  Citrate cycle (TCA cycle, Krebs cycle) (M00009)
  Pyruvate oxidation, pyruvate => acetyl-CoA (M00307)
